AGORA2 uncultured Clostridium sp ERR1022385: Fructose and mannose metabolism
Organism: uncultured Clostridium sp ERR1022385
13 reactions and 18 genes.

1. D-Fructose 1-Phosphate D-Glyceraldehyde-3-Phosphate-Lyase (FBA2), EC 4.1.2.13
   D-Fructose 1-phosphate ⇌ Dihydroxyacetone phosphate + D-Glyceraldehyde  (cytosol)
   Genes: uncultured_Clostridium_sp_ERR1022385.RAST.CDS.1268 or uncultured_Clostridium_sp_ERR1022385.RAST.CDS.926

2. Rhamnulose-1-phosphate aldolase (RMPA), EC 4.1.2.19
   L-Rhamnulose 1-phosphate ⇌ Dihydroxyacetone phosphate + (S)-lactaldehyde  (cytosol)
   Genes: uncultured_Clostridium_sp_ERR1022385.RAST.CDS.4789 or uncultured_Clostridium_sp_ERR1022385.RAST.CDS.2376

3. mannose-1-phosphate guanylyltransferase (MAN1PT), EC 2.7.7.13
   GTP + H+ + D-Mannose 1-phosphate → GDP-alpha-D-mannose(2-) + Diphosphate  (cytosol)
   Genes: uncultured_Clostridium_sp_ERR1022385.RAST.CDS.611

4. GDP-D-Mannose Dehydratase (GMAND), EC 4.2.1.47
   GDP-alpha-D-mannose(2-) → GDP-4-dehydro-6-deoxy-alpha-D-mannose(2-) + H2O  (cytosol)
   Genes: uncultured_Clostridium_sp_ERR1022385.RAST.CDS.623

5. GDP-L-Fucose Synthase (GFUCS), EC 1.1.1.271
   GDP-4-dehydro-6-deoxy-alpha-D-mannose(2-) + H+ + NADPH → GDP-L-fucose(2-) + NADP+  (cytosol)
   Genes: uncultured_Clostridium_sp_ERR1022385.RAST.CDS.624

6. Mannose-1-Phosphate Guanylyltransferase (GDP) (MAN1PT2), EC 2.7.7.22
   GDP + H+ + D-Mannose 1-phosphate → GDP-alpha-D-mannose(2-) + phosphate  (cytosol)
   Genes: uncultured_Clostridium_sp_ERR1022385.RAST.CDS.611

7. Alpha-galactosidase (EC 3.2.1.22) (MANA4)
   H2O + mannotriose (beta-1,4) ⇌ D-Galactose + Melibiose  (cytosol)
   Genes: uncultured_Clostridium_sp_ERR1022385.RAST.CDS.2506 or uncultured_Clostridium_sp_ERR1022385.RAST.CDS.2626

8. Phosphomannomutase (PMANM), EC 5.4.2.8
   D-Mannose 1-phosphate ⇌ D-Mannose 6-phosphate  (cytosol)
   Genes: uncultured_Clostridium_sp_ERR1022385.RAST.CDS.6665

9. Mannose-6-Phosphate Isomerase (MAN6PI), EC 5.3.1.8
   D-Mannose 6-phosphate ⇌ D-Fructose 6-phosphate  (cytosol)
   Genes: uncultured_Clostridium_sp_ERR1022385.RAST.CDS.2301

10. L-rhamnose isomerase (RMI), EC 5.3.1.14
   L-Rhamnose ⇌ L-Rhamnulose  (cytosol)
   Genes: uncultured_Clostridium_sp_ERR1022385.RAST.CDS.3564

11. rhamnulokinase (RMK), EC 2.7.1.5
   ATP + L-Rhamnulose → ADP + H+ + L-Rhamnulose 1-phosphate  (cytosol)
   Genes: uncultured_Clostridium_sp_ERR1022385.RAST.CDS.2374

12. D-Sorbitol Dehydrogenase (D-Fructose Producing) (SBTD_D2), EC 1.1.1.14, 1.1.1.15
   NAD+ + D-glucitol → D-Fructose + H+ + NADH  (cytosol)
   Genes: uncultured_Clostridium_sp_ERR1022385.RAST.CDS.5161

13. Hexokinase (D-Fructose:ATP) (HEX7), EC 2.7.1.1, 2.7.1.4
   ATP + D-Fructose → ADP + D-Fructose 6-phosphate + H+  (cytosol)
   Genes: uncultured_Clostridium_sp_ERR1022385.RAST.CDS.1194 or uncultured_Clostridium_sp_ERR1022385.RAST.CDS.1467 or uncultured_Clostridium_sp_ERR1022385.RAST.CDS.4338 or uncultured_Clostridium_sp_ERR1022385.RAST.CDS.1496

Genes: uncultured_Clostridium_sp_ERR1022385.RAST.CDS.1268, uncultured_Clostridium_sp_ERR1022385.RAST.CDS.926, uncultured_Clostridium_sp_ERR1022385.RAST.CDS.624, uncultured_Clostridium_sp_ERR1022385.RAST.CDS.623, uncultured_Clostridium_sp_ERR1022385.RAST.CDS.1194, uncultured_Clostridium_sp_ERR1022385.RAST.CDS.1467, uncultured_Clostridium_sp_ERR1022385.RAST.CDS.4338, uncultured_Clostridium_sp_ERR1022385.RAST.CDS.1496, uncultured_Clostridium_sp_ERR1022385.RAST.CDS.611, uncultured_Clostridium_sp_ERR1022385.RAST.CDS.2301, uncultured_Clostridium_sp_ERR1022385.RAST.CDS.2506, uncultured_Clostridium_sp_ERR1022385.RAST.CDS.2626, uncultured_Clostridium_sp_ERR1022385.RAST.CDS.6665, uncultured_Clostridium_sp_ERR1022385.RAST.CDS.3564, uncultured_Clostridium_sp_ERR1022385.RAST.CDS.2374, uncultured_Clostridium_sp_ERR1022385.RAST.CDS.4789, uncultured_Clostridium_sp_ERR1022385.RAST.CDS.2376, uncultured_Clostridium_sp_ERR1022385.RAST.CDS.5161